A KEGG organism pathway
Organism: Rhodococcus sp. M8-33 (Prokaryotes > Bacteria > Actinomycetota > Rhodococcus)
Genes are placed on KEGG's reference pathway by orthology. The organism may not use every step.
Only part of this genome's gene assignments is listed here.

## Reactions
Dhurrin => (S)-4-Hydroxymandelonitrile. Dhurrin + H2O <=> (S)-4-Hydroxymandelonitrile + beta-D-Glucose (R10035, EC 3.2.1.21). Catalysed by beta-glucosidase: QWW98_19175.
Glycine <=> L-Serine. 5,10-Methylenetetrahydrofolate + Glycine + H2O <=> Tetrahydrofolate + L-Serine (R00945, EC 2.1.2.1). Catalysed by glycine hydroxymethyltransferase: glyA (QWW98_25650).
Prunasin => Mandelonitrile. Prunasin + H2O <=> Mandelonitrile + D-Glucose (R02558, EC 3.2.1.21). Catalysed by beta-glucosidase: QWW98_19175.
Amygdalin => Prunasin. Prunasin + D-Glucose <=> Amygdalin + H2O (R02985, EC 3.2.1.21). Catalysed by beta-glucosidase: QWW98_19175.
Lotaustralin => (2R)-2-Hydroxy-2-methylbutanenitrile. Lotaustralin + H2O <=> (2R)-2-Hydroxy-2-methylbutanenitrile + beta-D-Glucose (R10039, EC 3.2.1.21). Catalysed by beta-glucosidase: QWW98_19175.
Linamarin => Acetone cyanohydrin. Linamarin + H2O <=> Acetone cyanohydrin + beta-D-Glucose (R10040, EC 3.2.1.21). Catalysed by beta-glucosidase: QWW98_19175.

Name of this pathway: Cyanoamino acid metabolism - Rhodococcus sp. M8-33
KEGG pathway rhoq00460
Class: Metabolism > Metabolism of other amino acids
